One subsystem of 2751153.3 (emmamglass/ProbioticsAndWomensHealth), a genome-scale metabolic model of Coprobacter secundus subsp. similis: 12 reactions and 21 genes.
The model file names no subsystems; reactions are grouped by the subsystem or pathway that their identifiers have in BiGG, VMH, KEGG or MetaCyc, so a group may be only a fragment of its pathway.
The model names genes by KEGG entries, such as csr:Cspa_c34350. These are probably homologs, not this organism's own genes.

reaction | equation | compartment | EC | gene rule | PMID
Coproporphyrinogen-Iii:S-Adenosyl-L-Methionine Oxidoreductase(Decarboxylating) | CoproporphyrinogenIII + 2 S-Adenosyl-L-methionine <=> 2 L-Methionine + ProtoporphyrinogenIX + 2 5'-Deoxyadenosine + 2 CO2 | cytosol | 1.3.98.3, 1.3.99.22 | csr:Cspa_c34350 or dys:G7050_03970 | -
Ferroxidase, Iron Ii:Oxygen Oxidoreductase | 4 Fe2+ + O2 + 4 H+ <=> 4 fe3 + 2 H2O | cytosol | 1.16.3.1 | pdi:BDI_1362 or saci:Sinac_7157 or rdn:HMPREF0733_10957 or dtu:Dtur_0011 or csep:CP523_02440 | -
Anaerobic Cobalt Chelatase | Co2+ + Sirohydrochlorin <=> Cobalt-precorrin 2 + 2 H+ | cytosol | 4.99.1.3 | kal:KALB_1452 or lgo:JCM16774_2166 | -
S-Adenosyl-L-methionine:precorrin-3B C17-methyltransferase | Precorrin 3B + S-Adenosyl-L-methionine <=> Precorrin 4 + S-Adenosyl-homocysteine + 2 H+ | cytosol | 2.1.1.131 | fgo:C4N16_00305 | -
precorrin-3B C17-methyltransferase | Cobalt-precorrin 3 + S-Adenosyl-L-methionine <=> Cobalt-precorrin 4 + S-Adenosyl-homocysteine + H+ | cytosol | 2.1.1.131 | fgo:C4N16_00305 | -
S-Adenosyl-L-Methionine:Cobalt-Precorrin-5B (C1)-Methyltransferase | Cobalt-precorrin 5B + S-Adenosyl-L-methionine <=> Cobalt-precorrin 6 + S-Adenosyl-homocysteine + H+ | cytosol | 2.1.1.195 | fpa:FPR_29210 or fpr:FP2_02770 or pth:PTH_0951 | -
Hydroxymethylbilane hydro-lyase(cyclizing) | Hydroxymethylbilane <=> UroporphyrinogenIII + H2O | cytosol | 4.2.1.75 | bvs:BARVI_07695 or ial:IALB_0540 | -
Magnesium-protoporphyrin IX chelatase | Mg + Protoporphyrin + H2O + ATP <=> Mg-protoporphyrin IX + ADP + Phosphate + 3 H+ | cytosol | 6.6.1.1 | paut:Pdca_14000 or mpi:Mpet_0638 or mka:MK0192 or tpz:Tph_c17350 | -
CobT | Dimethylbenzimidazole + Nicotinate ribonucleotide <=> Niacin + alpha-Ribazole 5'-phosphate + H+ | cytosol | 2.4.2.21 | haxi:HAALTHF_42550n | -
ATP:cobinamide Cobeta-adenosyltransferase | Cobinamide + ATP <=> Adenosyl cobinamide + Triphosphate | cytosol | 2.5.1.17 | bvs:BARVI_06795 | -
ATP:cob(I)yrinic acid-a,c-diamide Cobeta-adenosyltransferase | Cob(I)yrinate diamide + ATP <=> Adenosyl cobyrinate diamide + Triphosphate | cytosol | 2.5.1.17 | bvs:BARVI_06795 | -
Atp:Cob(I)Alamin Co-Beta-Adenosyltransferase | Cbl + ATP <=> Calomide + Triphosphate | cytosol | 2.5.1.17 | bvs:BARVI_06795 | -

Subsystem: Porphyrin and chlorophyll metabolism